One subsystem of SRR9220106.asm1 (Gibbons-Lab/2021_microbiome_course_data), a genome-scale metabolic model of an organism or community that the file does not name: 11 reactions and 10 genes.
The model file names no subsystems; reactions are grouped by the subsystem or pathway that their identifiers have in BiGG, VMH, KEGG or MetaCyc, so a group may be only a fragment of its pathway.

1. DGTP:pyruvate 2-O-phosphotransferase, cytosol, EC 2.7.1.40
   DGDP + H+ + Phosphoenolpyruvate -> DGTP + Pyruvate  (cytosol)
   Genes: k141_395_32 or k141_590_152
   Rhea 30791, 30792; KEGG R01858; MetaNetX MNXR95613

2. Allantoin transport in via proton symport
   Allantoin [extracellular space] + H+ [extracellular space] -> Allantoin [cytosol] + H+ [cytosol]
   Genes: k141_497_8
   MetaNetX MNXR95770

3. ANTDR
   ATP + Reduced FMN -> DATP + FMN C17H19N4O9P + H2O  (cytosol)
   Genes: k141_217_46

4. Deoxyguanosine kinase, EC 2.7.1.113, 2.7.1.145, 2.7.1.74
   ATP + Deoxyguanosine -> ADP + DGMP + H+  (cytosol)
   Genes: k141_493_92
   Rhea 19201, 19202; KEGG R01967; MetaNetX MNXR97323

5. GDPDPKE
   ATP + GTP + 6 H+ -> AMP + PppGpp  (cytosol)
   Genes: k141_493_94

6. GDTPR
   H2O + PppGpp -> 8 H+ + Phosphate + Guanosine 3',5'-bis(diphosphate)  (cytosol)
   Genes: k141_527_133

7. PPGPPDPE
   H2O + PppGpp -> GTP + 7 H+ + Diphosphate  (cytosol)
   Genes: k141_493_94

8. Ribosylpyrimidine nucleosidase, EC 3.2.2.1, 3.2.2.8
   Guanosine + H2O -> Guanine + D-Ribose  (cytosol)
   Genes: k141_497_118 or k141_590_479
   Rhea 30771, 30772; KEGG R01677; MetaNetX MNXR100392

9. Nucleoside diphosphate kinase  ATPIDP, EC 2.7.4.6
   ATP + IDP <-> ADP + ITP  (cytosol)
   Genes: k141_527_150
   Rhea 30347, 30348; KEGG R00722; MetaNetX MNXR101941

10. RNTR2_2
   Reduced FMN + GTP -> DGTP + FMN C17H19N4O9P + H2O  (cytosol)
   Genes: k141_217_46

11. DATP:pyruvate O2-phosphotransferase Purine metabolism EC:2.7.1.40
   DADP + H+ + Phosphoenolpyruvate -> DATP + Pyruvate  (cytosol)
   Genes: k141_395_32
   Rhea 30727, 30728; KEGG R01138; MetaNetX MNXR97145

Genes: k141_395_32, k141_590_152, k141_497_8, k141_217_46, k141_493_92, k141_493_94, k141_527_133, k141_497_118, k141_590_479, k141_527_150

Subsystem: Purine metabolism